One subsystem of irreversible_cochliobolus_maize_leaf_community (niazchebuet/mazie_CH), a genome-scale metabolic model of an organism or community that the file does not name: 4 reactions and 6 genes.
The model file names no subsystems; reactions are grouped by the subsystem or pathway that their identifiers have in BiGG, VMH, KEGG or MetaCyc, so a group may be only a fragment of its pathway.

reaction | equation | compartment | EC | gene rule | PMID
D-Arabinono-1,4-lactone oxygen oxidoreductase (fwd) | D-Arabinono-1,4-Lactone + Oxygen => Dehydro-D-Arabinono-1,4-Lactone + Hydrogen Peroxide | cytosol | - | GRMZM2G132090 or AC198206.5_FGP001 or GRMZM2G132090 or GRMZM2G112792 or GRMZM2G132090 or GRMZM2G469969 or GRMZM2G132090 or GRMZM2G427635 or GRMZM2G132090 or GRMZM2G068639 or AC198206.5_FGP001 or GRMZM2G112792 or AC198206.5_FGP001 or GRMZM2G469969 or AC198206.5_FGP001 or GRMZM2G427635 or AC198206.5_FGP001 or GRMZM2G068639 or GRMZM2G112792 or GRMZM2G469969 or GRMZM2G112792 or GRMZM2G427635 or GRMZM2G112792 or GRMZM2G068639 or GRMZM2G469969 or GRMZM2G427635 or GRMZM2G469969 or GRMZM2G068639 or GRMZM2G427635 or GRMZM2G068639 | -
D-Arabinono-1,4-lactone oxygen oxidoreductase (rev) | Dehydro-D-Arabinono-1,4-Lactone + Hydrogen Peroxide => D-Arabinono-1,4-Lactone + Oxygen | cytosol | - | GRMZM2G132090 or AC198206.5_FGP001 or GRMZM2G132090 or GRMZM2G112792 or GRMZM2G132090 or GRMZM2G469969 or GRMZM2G132090 or GRMZM2G427635 or GRMZM2G132090 or GRMZM2G068639 or AC198206.5_FGP001 or GRMZM2G112792 or AC198206.5_FGP001 or GRMZM2G469969 or AC198206.5_FGP001 or GRMZM2G427635 or AC198206.5_FGP001 or GRMZM2G068639 or GRMZM2G112792 or GRMZM2G469969 or GRMZM2G112792 or GRMZM2G427635 or GRMZM2G112792 or GRMZM2G068639 or GRMZM2G469969 or GRMZM2G427635 or GRMZM2G469969 or GRMZM2G068639 or GRMZM2G427635 or GRMZM2G068639 | -
D-Arabinono-1,4-lactone oxygen oxidoreductase (fwd) | D-Arabinono-1,4-Lactone + Oxygen => Dehydro-D-Arabinono-1,4-Lactone + Hydrogen Peroxide | d | - | GRMZM2G132090 or AC198206.5_FGP001 or GRMZM2G132090 or GRMZM2G112792 or GRMZM2G132090 or GRMZM2G469969 or GRMZM2G132090 or GRMZM2G427635 or GRMZM2G132090 or GRMZM2G068639 or AC198206.5_FGP001 or GRMZM2G112792 or AC198206.5_FGP001 or GRMZM2G469969 or AC198206.5_FGP001 or GRMZM2G427635 or AC198206.5_FGP001 or GRMZM2G068639 or GRMZM2G112792 or GRMZM2G469969 or GRMZM2G112792 or GRMZM2G427635 or GRMZM2G112792 or GRMZM2G068639 or GRMZM2G469969 or GRMZM2G427635 or GRMZM2G469969 or GRMZM2G068639 or GRMZM2G427635 or GRMZM2G068639 | -
D-Arabinono-1,4-lactone oxygen oxidoreductase (rev) | Dehydro-D-Arabinono-1,4-Lactone + Hydrogen Peroxide => D-Arabinono-1,4-Lactone + Oxygen | d | - | GRMZM2G132090 or AC198206.5_FGP001 or GRMZM2G132090 or GRMZM2G112792 or GRMZM2G132090 or GRMZM2G469969 or GRMZM2G132090 or GRMZM2G427635 or GRMZM2G132090 or GRMZM2G068639 or AC198206.5_FGP001 or GRMZM2G112792 or AC198206.5_FGP001 or GRMZM2G469969 or AC198206.5_FGP001 or GRMZM2G427635 or AC198206.5_FGP001 or GRMZM2G068639 or GRMZM2G112792 or GRMZM2G469969 or GRMZM2G112792 or GRMZM2G427635 or GRMZM2G112792 or GRMZM2G068639 or GRMZM2G469969 or GRMZM2G427635 or GRMZM2G469969 or GRMZM2G068639 or GRMZM2G427635 or GRMZM2G068639 | -

Genes: GRMZM2G132090, AC198206.5_FGP001, GRMZM2G112792, GRMZM2G469969, GRMZM2G427635, GRMZM2G068639

Subsystem: dehydro-D-arabinono-1,4-lactone biosynthesis